blankName (saezlab/metabo-usecases): Porphyrin metabolism
Organism: an organism or community that the file does not name
28 reactions and 22 genes.

1. MAR04657, EC 2.3.1.37
   2-amino-3-oxoadipate + H+ → 5-aminolevulinate + CO2  (mitochondria)
   Genes: Alas1 or Alas2 or Cpne7
   Evidence: PMID 7592562

2. 5-aminolevulinate hydro-lyase (adding 5-aminolevulinate and cyclizing (MAR04744), EC 4.2.1.24
   2 5-aminolevulinate → H+ + 2 H2O + porphobilinogen  (cytosol)
   Genes: Alad
   Evidence: PMID 15144063, 2394940

3. porphobilinogen:(4-[2-carboxyethyl]-3-[carboxymethyl]pyrrol-2-yl)methyltransferase (hydrolysing) (MAR04746), EC 2.5.1.61
   H2O + 4 porphobilinogen → 4 H+ + hydroxymethylbilane + 4 NH3  (cytosol)
   Genes: Hmbs
   Evidence: PMID 1418238

4. Hydroxymethylbilane hydro-lyase(cyclizing) (MAR04748), EC 4.2.1.75
   hydroxymethylbilane → H2O + uroporphyrinogen III  (cytosol)
   Genes: Uros
   Evidence: PMID 3138984, 6466301, 7092213

5. Uroporphyrinogen-III carboxy-lyase (MAR04750), EC 4.1.1.37
   4 H+ + uroporphyrinogen III → 4 CO2 + coproporphyrinogen III  (cytosol)
   Genes: Urod

6. Coproporphyrinogen:oxygen oxidoreductase(decarboxylating) (MAR04752), EC 1.3.3.3
   coproporphyrinogen III + 2 H+ + O2 → 2 CO2 + 2 H2O + protoporphyrinogen IX  (cytosol)
   Genes: Cpox
   Evidence: PMID 11248690, 16176984, 16239244

7. protoporphyrinogen-IX:oxygen oxidoreductase (MAR04757), EC 1.3.3.4
   3 O2 + protoporphyrinogen IX → 3 H2O2 + protoporphyrin  (cytosol)
   Genes: Ppox

8. Ferrochelatase, Cytosol (MAR11406)
   Fe2+ + protoporphyrin → 2 H+ + heme  (cytosol)
   Evidence: PMID 21749716

9. MAR09717
   globin + heme → hemoglobin  (cytosol)

10. MAR04763, EC 1.14.99.3
   3 FADH2 + 2 H+ + hemoglobin + 3 O2 → biliverdin + CO + 3 FAD + Fe3+ + globin + 3 H2O  (cytosol)
   Genes: Hmox1 or Hmox2

11. Bilirubin:NAD+ oxidoreductase (MAR04764), EC 1.3.1.24
   biliverdin + H+ + NADH → bilirubin + NAD+  (cytosol)
   Genes: Blvra or Blvrb

12. Bilirubin:NADP+ oxidoreductase (MAR08634), EC 1.5.1.30, 1.3.1.24
   biliverdin + H+ + NADPH → bilirubin + NADP+  (cytosol)
   Genes: Blvra or Blvrb

13. MAR20091, EC 2.5.1.-, 2.5.1.141
   farnesyl-PP + H2O + heme → PPi + Fe(II)-heme o  (cytosol)
   Genes: Cox10

14. Protoporphyrinogen Oxidase (Aerobic) (MAR11316)
   1.5 O2 + protoporphyrinogen IX → 3 H2O + protoporphyrin  (cytosol)
   Evidence: PMID 21749716

15. MAR04770
   coproporphyrin III + 6 H+ ⇌ coproporphyrinogen III  (cytosol)
   Evidence: PMID 11281297

16. MAR04768
   6 H+ + uroporphyrin III ⇌ uroporphyrinogen III  (cytosol)
   Evidence: PMID 11281297

17. MAR04769
   6 H+ + uroporphyrin I ⇌ uroporphyrinogen III  (cytosol)
   Evidence: PMID 11281297

18. MAR04771
   H2O + uroporphyrinogen I ⇌ hydroxymethylbilane  (cytosol)

19. protoporphyrinogen-IX:oxygen oxidoreductase (MAR04755), EC 1.3.3.4
   3 O2 + protoporphyrinogen IX → 3 H2O2 + protoporphyrin  (mitochondria)
   Genes: Ppox
   Evidence: PMID 14535846, 16621625, 9578577

20. Ferrochelatase, Mitochondrial (MAR01044), EC 4.99.1.1
   Fe2+ + protoporphyrin → 2 H+ + heme  (mitochondria)
   Genes: Fech
   Evidence: PMID 7983009, 11175906, 11215517, 11853551, 11947230, 1624416, 182145, 2310748, 3196293, 3702737, 406931, 6425295, 7309736, 8818224, 9712849, 9808757

21. Cytochrome c apocytochrome-c-lyase (MAR04762), EC 4.4.1.17
   apocytochrome-C + heme → cytochrome-C  (mitochondria)
   Genes: Hccs

22. MAR20090, EC 2.5.1.-, 2.5.1.141
   H2O + heme + farnesyl-PP → PPi + Fe(II)-heme o  (mitochondria)
   Genes: Cox10

23. Uroporphyrinogen I carboxy-lyase (MAR04772), EC 4.1.1.37
   4 H+ + uroporphyrinogen I → 4 CO2 + coproporphyrinogen I  (cytosol)
   Genes: Urod
   Evidence: PMID 17360334

24. MAR04773
   coproporphyrin I + 6 H+ ⇌ coproporphyrinogen I  (cytosol)
   Evidence: PMID 11281297

25. Protoporphyrinogen Oxidase, Mitochondrial (MAR01643), EC 1.3.3.4
   3 O2 + 2 protoporphyrinogen IX → 6 H2O + 2 protoporphyrin  (mitochondria)
   Genes: Ppox
   Evidence: PMID 8771201

26. MAR20092, EC 2.5.1.-, 2.5.1.141
   H2O + farnesyl-PP + heme → PPi + Fe(II)-heme o  (nucleus)
   Genes: Cox10

27. Fe(II):oxygen oxidoreductase (MAR03991), EC 1.16.3.1
   4 Fe2+ + 4 H+ + O2 → 4 Fe3+ + 2 H2O  (extracellular)
   Genes: Cp or Fth1 or Ftmt or Fxn or Hps3
   Evidence: PMID 16405854, 2154449, 9162052, 9722559

28. MAR06395, EC 1.-.-.-
   ascorbate + 2 Fe3+ → dehydroascorbic acid + 2 Fe2+ + 2 H+  (extracellular)
   Genes: Cybrd1